Thioalkalivibrio_SEED_model (Leosair/MetNet): Limonene and pinene degradation
Organism: an organism or community that the file does not name
3 reactions and 2 genes.
The model file names no subsystems; reactions are grouped by the subsystem or pathway that their identifiers have in BiGG, VMH, KEGG or MetaCyc, so a group may be only a fragment of its pathway.

reaction | equation | compartment | EC | gene rule | PMID
trans-2-Methyl-5-isopropylhexa-2,5-dienal dehydrogenase | H2O + NAD + trans-2-Methyl-5-isopropylhexa-2,5-dienal <-> NADH + 2 H+ + trans-2-Methyl-5-isopropylhexa-2,5-dienoic acid | cytosol_0 | 1.2.1.- | fig.6666666.1085954.peg.3067 | -
cis-2-Methyl-5-isopropylhexa-2,5-dienal dehydrogenase | H2O + NAD + cis-2-Methyl-5-isopropylhexa-2,5-dienal <-> NADH + 2 H+ + cis-2-Methyl-5-isopropylhexa-2,5-dienoic acid | cytosol_0 | 1.2.1.- | fig.6666666.1085954.peg.3067 | -
3-Isopropylbut-3-enoyl-CoA thioesterase | H2O + 3-Isopropylbut-3-enoyl-CoA <-> CoA + 2 H+ + 3-Isopropylbut-3-enoic acid | cytosol_0 | 3.1.2.- | fig.6666666.1085954.peg.528 | -